Nicotinate and nicotinamide metabolism in Clostridium botulinum BKT015925
Subsystem of KBase model GCF_000204565.1, a genome-scale metabolic model of Clostridium botulinum BKT015925. It holds 10 reactions and 7 genes.
The model file names no subsystems; reactions are grouped by the subsystem or pathway that their identifiers have in BiGG, VMH, KEGG or MetaCyc, so a group may be only a fragment of its pathway.

1. N-Ribosylnicotinamide:orthophosphate ribosyltransferase, EC 2.4.2.1
   Phosphate + N-Ribosylnicotinamide <=> H+ + Nicotinamide + Ribose 1-phosphate  (cytosol)
   Genes: CBC4_RS03410 and CBC4_RS08005
   KEGG R02294

2. Nicotinamide amidohydrolase, EC 3.5.1.19, 3.5.1.4
   H2O + Nicotinamide => NH3 + Niacin  (cytosol)
   Genes: CBC4_RS08105
   KEGG R01268

3. Nicotinate D-ribonucleoside:orthophosphate ribosyltransferase, EC 2.4.2.1
   Phosphate + Nicotinate D-ribonucleoside <=> H+ + Niacin + Ribose 1-phosphate  (cytosol)
   Genes: CBC4_RS03410 and CBC4_RS08005
   KEGG R02295

4. Nicotinate D-ribonucleotide:diphosphate phosphoribosyltransferase, EC 2.4.2.11
   PPi + Nicotinate ribonucleotide <=> PRPP + Niacin  (cytosol)
   Genes: CBC4_RS04110
   KEGG R01724

5. Nicotinate-nucleotide:pyrophosphate phosphoribosyltransferase (carboxylating), EC 2.4.2.19
   H+ + PRPP + Quinolinate => CO2 + PPi + Nicotinate ribonucleotide  (cytosol)
   KEGG R03348

6. ATP:nicotinamide-nucleotide adenylyltransferase, EC 2.7.7.1, 2.7.7.18
   ATP + Nicotinate ribonucleotide <=> PPi + Deamido-NAD  (cytosol)
   Genes: CBC4_RS09180
   KEGG R03005

7. Deamido-NAD+:L-glutamine amido-ligase (AMP-forming), EC 6.3.5.1
   H2O + ATP + L-Glutamine + Deamido-NAD => NAD + PPi + AMP + L-Glutamate + 2 H+  (cytosol)
   Genes: CBC4_RS09315
   KEGG R00257

8. deamido-NAD+:ammonia ligase (AMP-forming), EC 6.3.1.5, 6.3.5.1
   ATP + NH3 + Deamido-NAD => NAD + PPi + AMP + 2 H+  (cytosol)
   Genes: CBC4_RS09315
   KEGG R00189

9. ATP:NAD+ 2'-phosphotransferase, EC 2.7.1.23
   ATP + NAD <=> NADP + ADP + H+  (cytosol)
   Genes: CBC4_RS06320
   KEGG R00104

10. glycerone phosphate:iminosuccinate alkyltransferase (cyclizing), EC 2.5.1.72
   Glycerone-phosphate + Iminoaspartate => 2 H2O + Phosphate + Quinolinate  (cytosol)
   KEGG R04292

Genes: CBC4_RS09315, CBC4_RS08105, CBC4_RS09180, CBC4_RS03410, CBC4_RS08005, CBC4_RS04110, CBC4_RS06320